Path2Models BMID000000142486: Phenylalanine, tyrosine and tryptophan biosynthesis
Organism: Helicobacter pylori (strain 51)
27 reactions and 17 genes.
The model assigns no subsystems; reactions are grouped by the KEGG pathway of their KEGG reaction, so a group may be only a fragment of its pathway. Arrows are two-way because the pipeline did not curate directions.

reaction | equation | compartment | EC | gene rule | PMID
L-serine hydro-lyase [adding 1-C-(indol-3-yl)glycerol 3-phosphate; L-tryptophan and glyceraldehyde-3-phosphate-forming] | H2O + D-glyceraldehyde 3-phosphate + L-tryptophan zwitterion <-> L-serine + (1S,2R)-1-C-(indol-3-yl)glycerol 3-phosphate(2-) | intracellular | 4.2.1.20 | KHP_1173 or KHP_1174 | -
(1S,2R)-1-C-(indol-3-yl)glycerol 3-phosphate D-glyceraldehyde-3-phosphate-lyase | indole + D-glyceraldehyde 3-phosphate <-> (1S,2R)-1-C-(indol-3-yl)glycerol 3-phosphate(2-) | intracellular | 4.1.2.8, 4.2.1.20 | KHP_1173 | -
1-(2-Carboxyphenylamino)-1-deoxy-D-ribulose-5-phosphate carboxy-lyase(cyclizing) | H(+) + 1-(2-carboxylatophenylamino)-1-deoxy-D-ribulose 5-phosphate(3-) <-> CO(2) + H2O + (1S,2R)-1-C-(indol-3-yl)glycerol 3-phosphate(2-) | intracellular | 4.1.1.48 | KHP_0274 or KHP_1175 | -
Prephenate:NAD+ oxidoreductase(decarboxylating) | prephenate + NAD(+) <-> NADH(2-) + CO(2) + 3-(4-hydroxyphenyl)pyruvate | intracellular | 1.3.1.12, 1.3.1.43, 1.3.1.52 | KHP_0023 | -
L-tyrosine:2-oxoglutarate aminotransferase | 2-oxoglutarate + L-tyrosine zwitterion <-> 3-(4-hydroxyphenyl)pyruvate + L-glutamate | intracellular | 2.6.1.1, 2.6.1.5, 2.6.1.57, 2.6.1.9 | KHP_0651 | -
Prephenate:NADP+ oxidoreductase(decarboxylating) | CO(2) + 3-(4-hydroxyphenyl)pyruvate + NADPH <-> NADP(+) + prephenate | intracellular | 1.3.1.13, 1.3.1.43 | KHP_0023 | -
Shikimate:NADP+ 3-oxidoreductase | H(+) + NADPH + 3-Dehydroshikimate <-> NADP(+) + shikimate | intracellular | 1.1.1.25, 1.1.1.282 | KHP_1145 | -
ATP:shikimate 3-phosphotransferase | H(+) + 3-phosphoshikimate + ADP <-> ATP + shikimate | intracellular | 2.7.1.71 | KHP_0156 | -
Shikimate:pyrroloquinoline-quinone 3-oxidoreductase | 3-Dehydroshikimate + pyrroloquinoline quinol(3-) <-> pyrroloquinoline quinone + shikimate | intracellular | 1.1.5.8, 1.1.99.25 | KHP_1145 | -
shikimate:NAD+ 3-oxidoreductase | H(+) + NADH(2-) + 3-Dehydroshikimate <-> shikimate + NAD(+) | intracellular | 1.1.1.-, 1.1.1.25, 1.1.1.282 | KHP_1145 | -
L-phenylalanine:NAD+ oxidoreductase (deaminating) | H2O + NAD(+) + L-phenylalanine <-> H(+) + NADH(2-) + NH4(+) + keto-phenylpyruvate | intracellular | 1.4.1.20, 1.4.1.9 | KHP_0651 | -
chorismate pyruvate-lyase (amino-accepting; anthranilate-forming) | H(+) + anthranilate + H2O + pyruvate <-> NH4(+) + chorismate(2-) | intracellular | 4.1.3.27 | KHP_1177 or KHP_1178 | -
5-O-(1-Carboxyvinyl)-3-phosphoshikimate phosphate-lyase (chorismate-forming) | chorismate(2-) + phosphate <-> 5-O-(1-carboxylatovinyl)-3-phosphonatoshikimate | intracellular | 4.2.3.5 | KHP_0658 | -
Phosphoenolpyruvate:3-phosphoshikimate 5-O-(1-carboxyvinyl)-transferase | 3-phosphoshikimate + phosphoenolpyruvate <-> 5-O-(1-carboxylatovinyl)-3-phosphonatoshikimate + phosphate | intracellular | 2.5.1.19 | KHP_0955 | -
Chorismate pyruvate-lyase (amino-accepting) | H(+) + anthranilate + pyruvate + L-glutamate <-> chorismate(2-) + L-glutamine zwitterion | intracellular | 4.1.3.27 | KHP_1177 or KHP_1178 | -
Chorismate pyruvatemutase | chorismate(2-) <-> prephenate | intracellular | 5.4.99.5 | KHP_0288 | -
L-Phenylalanine:oxygen oxidoreductase (deaminating) | H2O + dioxygen + L-phenylalanine <-> NH4(+) + keto-phenylpyruvate + hydrogen peroxide | intracellular | 1.4.3.2 | KHP_0651 | -
L-Tyrosine:oxygen oxidoreductase (deaminating) | H(+) + H2O + dioxygen + L-tyrosine zwitterion <-> H(+) + NH4(+) + 3-(4-hydroxyphenyl)pyruvate + hydrogen peroxide | intracellular | 1.4.3.2 | KHP_0651 | -
L-tyrosine:pyruvate aminotransferase | pyruvate + L-tyrosine zwitterion <-> 3-(4-hydroxyphenyl)pyruvate + L-alanine zwitterion | intracellular | 2.6.1.58 | KHP_0651 | -
L-phenylalanine:pyruvate aminotransferase | pyruvate + L-phenylalanine <-> keto-phenylpyruvate + L-alanine zwitterion | intracellular | 2.6.1.58 | KHP_0651 | -
L-Phenylalanine:2-oxoglutarate aminotransferase | 2-oxoglutarate + L-phenylalanine <-> keto-phenylpyruvate + L-glutamate | intracellular | 2.6.1.1, 2.6.1.24, 2.6.1.42, 2.6.1.5, 2.6.1.57, 2.6.1.58, 2.6.1.60, 2.6.1.7, 2.6.1.9 | KHP_0651 | -
L-serine hydro-lyase (adding indole; L-tryptophan-forming) | H2O + L-tryptophan zwitterion <-> indole + L-serine | intracellular | 4.2.1.122, 4.2.1.20 | KHP_1174 or KHP_1173 | -
Phosphoenolpyruvate:D-erythrose-4-phosphate C-(1-carboxyvinyl)transferase (phosphate hydrolysing, 2-carboxy-2-oxoethyl-forming) | H2O + D-erythrose 4-phosphate(2-) + phosphoenolpyruvate <-> 7-phospho-2-dehydro-3-deoxy-D-arabino-heptonate + phosphate | intracellular | 2.5.1.54, 4.1.2.15 | KHP_0133 | -
2-Dehydro-3-deoxy-D-arabino-heptonate 7-phosphate phosphate-lyase (cyclyzing) | (-)-3-dehydroquinate + phosphate <-> 7-phospho-2-dehydro-3-deoxy-D-arabino-heptonate | intracellular | 4.2.3.4, 4.6.1.3 | KHP_0281 | -
N-(5-Phospho-D-ribosyl)anthranilate:pyrophosphate phosphoribosyl-transferase | anthranilate + 5-phosphoribosyl diphosphate <-> diphosphate(3-) + N-(5-phosphonato-beta-D-ribosyl)anthranilate | intracellular | 2.4.2.18 | KHP_1176 | -
N-(5-Phospho-beta-D-ribosyl)anthranilate ketol-isomerase | N-(5-phosphonato-beta-D-ribosyl)anthranilate <-> 1-(2-carboxylatophenylamino)-1-deoxy-D-ribulose 5-phosphate(3-) | intracellular | 5.3.1.24 | KHP_1175 | -
3-Dehydroquinate hydro-lyase | H2O + 3-Dehydroshikimate <-> (-)-3-dehydroquinate | intracellular | 4.2.1.10 | KHP_0397 | -